Pathway: Bacterial secretion system - Mycoplasma capricolum subsp. capripneumoniae 87001
KEGG pathway mcai03070
Organism: Mycoplasma capricolum subsp. capripneumoniae 87001 (Prokaryotes > Bacteria > Mycoplasmatota > Mycoplasma)
The steps and any description are KEGG's general ones. This genome's genes are matched to them by orthology.
Class: Environmental Information Processing > Membrane transport

Gram-negative bacteria secrete a wide range of proteins whose functions include biogenesis of organelles, such as pilli and flagella, nutrient acquisition, virulence, and efflux of drugs and other toxins. Six distinct secretion systems have been shown to mediate protein export through the inner and outer membranes of Gram-negative bacteria. These pathways are highly conserved throughout the Gram-negative bacterial species. In Gram-positive bacteria, secreted proteins are commonly translocated across the single membrane by the Sec pathway or the two-arginine (Tat) pathway.

## Genes
* MCCG_0050: preprotein translocase subunit SecA [K03070; EC 7.4.2.8]
* MCCG_0119: preprotein translocase subunit SecG [K03075]
* MCCG_0777: preprotein translocase subunit SecY [K03076]
* MCCG_0639: signal recognition particle protein Srp54 [K03106; EC 3.6.5.4]
* MCCG_0565: fused signal recognition particle receptor [K03110]
* MCCG_0992: YidC/Oxa1 family membrane protein insertase [K03217]
* MCCG_0581: SecD/SecF fusion protein [K12257]
